# Cardiolipin Biosynthesis CL(10:0/18:0/18:1(11Z)/20:1(11Z)) (SMP0004835, PW005633)

Organism: Saccharomyces cerevisiae
Category: Metabolite Pathway / Metabolic

## Description
The biosynthesis of cardiolipin (CL) begins in the endoplasmic reticulum. Glycerone phosphate interacts with an NADPH resulting in the release of NADP and glycerol 3-phosphate. Glycerol 3-phosphate reacts with glycerol-3-phosphate O-acyltransferase resulting in the release of 1-acyl-sn-glycerol 3-phosphate (lysophosphatidic acid or LysoPA). The resulting compound reacts with an acyl-CoA via lysophosphatidate acyltransferase, resulting in the release of a phosphatidic acid (PA or 1,2-diacyl-sn-glycerol 3-phosphate). Phosphatidic acid is transported to the mitochondrial outer membrane. Once in, it gets transported into the mitochondrial inner membrane. The phosphatidic acid reacts with cytidine triphosphate through a phosphatidate cytidyltransferase resulting in the release of a CDP-diacylglycerol (CDP-DG). The resulting compound reacts with a glycerol 3-phosphate through a CDP-diacylglycerol-glycerol-3-phosphate 3-phosphatidyltransferase resulting in the release of cytidine monophosphate and phosphatidylglycerophosphate (PGP). PGP reacts with phosphatidylglycerophosphatase GEP4 resulting in the release of phosphatidylglycerol (PG). PG reacts with a CDP-DG through a cardiolipin synthase resulting in the release of CL and cytidine monophosphate. Cardiolipin remodelling begins with the removal of an acyl chain to form 1-monolysocardiolipin (1-MLCL) via the lipase Cld1p. This is followed by the enzyme Taz1p transferring an acyl chain from a phospholipid (e.g. phosphatidylcholine) to reform cardiolipin.

## Steps
1. Hydrogen Ion + Glycerone phosphate + NADPH => NADP + Glycerol 3-phosphate
2. (2E)-Hexadecenoyl-CoA + Glycerol 3-phosphate => Coenzyme A + 1-palmitoylglycerol 3-phosphate; enzyme: Glycerol-3-phosphate O-acyltransferase (GPT2, SCT1)
3. Palmityl-CoA + 1-palmitoylglycerol 3-phosphate => Coenzyme A + PA(10:0/18:0); enzyme: oleoyl-CoA: lysophosphatidate acyltransferase (LOA1, ALE1, TGL4, SLC1, TGL5)
4. Transport: PA(10:0/18:0) [Mitochondrial Outer Membrane] => PA(10:0/18:0) [Inner Membrane]; transporter: Ups1/Mdm35p heterodimer (UPS1, MDM35)
5. Transport: PA(10:0/18:0) [Endoplasmic Reticulum] => PA(10:0/18:0) [Mitochondrial Outer Membrane]; transporter: ERMES COMPLEX (MMM1, MDM12, MDM10, MDM34)
6. Cytidine triphosphate + Hydrogen Ion + PA(10:0/18:0) => CDP-DG(10:0/18:0) + Pyrophosphate; enzyme: Phosphatidate cytidylyltransferase (CDS1, TAM41); EC 2.7.7.41
7. CDP-DG(10:0/18:0) + Glycerol 3-phosphate => Cytidine monophosphate + PGP(16:0/16:0) + Hydrogen Ion; enzyme: CDP-diacylglycerol--glycerol-3-phosphate 3-phosphatidyltransferase (PGS1); EC 2.7.8.5
8. Water + PGP(16:0/16:0) => PG(16:0/16:0) + Phosphate; enzyme: Phosphatidylglycerophosphatase GEP4, mitochondrial (GEP4); EC 3.1.3.27
9. PG(16:0/16:0) + CDP-DG(18:1(11Z)/20:1(11Z)) => Cytidine monophosphate + Hydrogen Ion + CL(10:0/18:0/18:1(11Z)/20:1(11Z)); enzyme: Cardiolipin synthase (CMP-forming) (CRD1); EC 2.7.8.41
10. CL(10:0/18:0/18:1(11Z)/20:1(11Z)) => CL(10:0/18:0/18:1(11Z)/20:1(11Z)) (the change is not specified)
11. CL(10:0/18:0/18:1(11Z)/20:1(11Z)) => 1-MLCL(0:0/16:0/16:0/16:0); enzyme: lipase Cldp1 (CENPK1137D_3078)
12. 1-MLCL(0:0/16:0/16:0/16:0) => 2-MLCL(16:0/16:0/16:0/0:0)
13. 2-MLCL(16:0/16:0/16:0/0:0) => 2-MLCL(16:0/16:0/16:0/0:0) (the change is not specified)
14. 2-MLCL(16:0/16:0/16:0/0:0) => CL(10:0/18:0/18:1(11Z)/20:1(11Z)); enzyme: transacylase Taz1p (CENPK1137D_1833)

## Proteins
Glycerol-3-phosphate O-acyltransferase 2 (GPT2, P36148); Glycerol-3-phosphate O-acyltransferase 1 (SCT1, P32784); acyl-CoA:lyso-phospholipid acyltransferase (ALE1, Q08548); Probable 1-acyl-sn-glycerol-3-phosphate acyltransferase (SLC1, P33333); Lipase 4 (TGL4, P36165); Lysophosphatidic acid:oleoyl-CoA acyltransferase 1 (LOA1, Q06508); Lipase 5 (TGL5, Q12043); CDP-diacylglycerol--glycerol-3-phosphate 3-phosphatidyltransferase (PGS1, P25578); Phosphatidate cytidylyltransferase, mitochondrial (TAM41, P53230); Phosphatidylglycerophosphatase GEP4, mitochondrial (GEP4, P38812); Protein UPS1, mitochondrial (UPS1, Q05776); Mitochondrial distribution and morphology protein 34 (MDM34, P53083); Phosphatidate cytidylyltransferase (CDS1, P38221); Mitochondrial distribution and morphology protein 35 (MDM35, O60200); Maintenance of mitochondrial morphology protein 1 (MMM1, P41800); Mitochondrial distribution and morphology protein 10 (MDM10, P18409); Mitochondrial distribution and morphology protein 12 (MDM12, Q92328); Cardiolipin synthase (CMP-forming) (CRD1, Q07560); lipase Cldp1 (CENPK1137D_3078, N1P9W4); transacylase Taz1p (CENPK1137D_1833, N1NWI7)

## Metabolites
(2E)-Hexadecenoyl-CoA; 1-MLCL(0:0/16:0/16:0/16:0); 1-palmitoylglycerol 3-phosphate; 2-MLCL(16:0/16:0/16:0/0:0); CDP-DG(10:0/18:0); CDP-DG(18:1(11Z)/20:1(11Z)); CL(10:0/18:0/18:1(11Z)/20:1(11Z)); Coenzyme A; Cytidine monophosphate; Cytidine triphosphate; Glycerol 3-phosphate; Glycerone phosphate; Hydrogen Ion; NADP; NADPH; PA(10:0/18:0); PG(16:0/16:0); PGP(16:0/16:0); Palmityl-CoA; Phosphate; Pyrophosphate; Water

## References
PMID 8196651, PMID 7961476, PMID 15210723, PMID 7476212, PMID 8789261, PMID 9169874, PMID 11544256, PMID 8196765, PMID 24374639, PMID 7608137, PMID 1332308, PMID 8972579, PMID 8203164